seed:Glutamine, Glutamate, Aspartate and Asparagine Biosynthesis/Oxaloacetate to Aspartate in Pseudomonas putida KT2440
Subsystem of Pseudomonas putida KT2440 merged with RP_model_1_4 (brsynth/rptools), a genome-scale metabolic model of Pseudomonas putida KT2440. It holds 9 reactions and 10 genes.

- D-glutamate <-> L-glutamate in the cytoplasm. R27A5E88F (EC 5.1.1.3), encoded by MURI_PSEPK. Rhea 12813, 12814; KEGG R00260; MetaNetX MNXR100288.
- NH4(+) + ATP + L-glutamate -> H(+) + L-glutamine + ADP + phosphate in the cytoplasm. R2A514FF5 (EC 6.3.1.2), encoded by Q88CY3_PSEPK. Rhea 16169, 16170; KEGG R00253; MetaNetX MNXR100024.
- H2O + L-glutamine -> NH4(+) + L-glutamate in the cytoplasm. R1D91677F (EC 1.4.1.13, 1.4.7.1, 3.5.1.2, 3.5.1.38, 4.3.3.6, 6.3.4.2, 6.3.5.2, 6.3.5.4, 6.3.5.5), encoded by ASPQ_PSEPK. Rhea 15889, 15890; KEGG R00256; MetaNetX MNXR100030.
- H(+) + NH4(+) + 2-oxoglutarate + NADPH <-> H2O + NADP(+) + L-glutamate in the cytoplasm. RA9996BE5 (EC 1.4.1.13, 1.4.1.3, 1.4.1.4), encoded by Q88Q23_PSEPK. Rhea 11612, 11613; KEGG R00248; MetaNetX MNXR100086.
- 2-oxoglutarate + L-aspartate <-> oxaloacetate + L-glutamate in the cytoplasm. R57BBA729 (EC 2.6.1.1), encoded by Q88GK0_PSEPK. Rhea 21824, 21825; KEGG R00355; MetaNetX MNXR96079.
- H(+) + 2-oxoglutarate + L-glutamine + NADPH -> NADP(+) + 2 L-glutamate in the cytoplasm. R83ED5B3 (EC 1.4.1.13), encoded by Q88CV4_PSEPK and Q88CV5_PSEPK. Rhea 15501, 15502; KEGG R00114; MetaNetX MNXR100291.
- H2O + ATP + L-glutamine + L-aspartate -> H(+) + diphosphate + AMP + L-asparagine + L-glutamate in the cytoplasm. R8C012C2B (EC 6.3.5.4), encoded by Q88M25_PSEPK. Rhea 12228, 12229; KEGG R00578; MetaNetX MNXR96059.
- L-asparagine + H2O -> NH4(+) + L-aspartate in the cytoplasm. R3DEA5779 (EC 3.5.1.1, 3.5.1.38, 3.5.5.4), encoded by Q88QJ6_PSEPK. Rhea 21016, 21017; KEGG R00485; MetaNetX MNXR96056.
- L-aspartate -> NH4(+) + fumarate in the cytoplasm. R90B66DB3 (EC 4.3.1.1), encoded by Q88C45_PSEPK. Rhea 16601, 16602; KEGG R00490; MetaNetX MNXR96099.

Genes: ASPQ_PSEPK, MURI_PSEPK, Q88CY3_PSEPK, Q88QJ6_PSEPK, Q88GK0_PSEPK, Q88CV4_PSEPK, Q88CV5_PSEPK, Q88M25_PSEPK, Q88C45_PSEPK, Q88Q23_PSEPK